De Novo Triacylglycerol Biosynthesis TG(a-25:0/16:0/a-17:0) (SMP0038895, PW039799)

Organism: Homo sapiens
Category: Metabolic

Steps
1. NADH + Dihydroxyacetone phosphate + Hydrogen Ion => NAD + Glycerol 3-phosphate; catalyst: Glycerol-3-phosphate dehydrogenase [NAD(+)], cytoplasmic (GPD1)
2. Anteisopentacosanoyl-CoA + Glycerol 3-phosphate => Coenzyme A + LPA(a-25:0/0:0); catalyst: Glycerol-3-phosphate acyltransferase 1, mitochondrial (GPAM)
3. LPA(a-25:0/0:0) + Palmityl-CoA => Coenzyme A + PA(a-25:0/16:0); catalyst: 1-acyl-sn-glycerol-3-phosphate acyltransferase alpha (AGPAT1)
4. PA(a-25:0/16:0) + Water => DG(a-25:0/16:0/0:0) + Phosphate; catalyst: Phosphatidate phosphatase LPIN1 (LPIN1)
5. Anteisoheptadecanoyl-CoA + DG(a-25:0/16:0/0:0) => Coenzyme A + TG(a-25:0/16:0/a-17:0); catalyst: Diacylglycerol O-acyltransferase 1 (DGAT1)

Linked pathways
Glycolysis via Dihydroxyacetone phosphate

Proteins
Glycerol-3-phosphate acyltransferase 1, mitochondrial (GPAM, Q9HCL2); Glycerol-3-phosphate dehydrogenase [NAD(+)], cytoplasmic (GPD1, P21695); 1-acyl-sn-glycerol-3-phosphate acyltransferase alpha (AGPAT1, Q99943); Diacylglycerol O-acyltransferase 1 (DGAT1, O75907); Phosphatidate phosphatase LPIN1 (LPIN1, Q14693)

Metabolites
Anteisoheptadecanoyl-CoA; Anteisopentacosanoyl-CoA; Coenzyme A; DG(a-25:0/16:0/0:0); Dihydroxyacetone phosphate; Glycerol 3-phosphate; Hydrogen Ion; LPA(a-25:0/0:0); NAD; NADH; PA(a-25:0/16:0); Palmityl-CoA; Phosphate; TG(a-25:0/16:0/a-17:0); Water

Description
A triglyceride (TG, triacylglycerol, TAG, or triacylglyceride) is an ester derived from glycerol and three fatty acids. Triglycerides are the main constituents of body fat in humans and other animals, as well as vegetable fat. They are also present in the blood to enable the bidirectional transference of adipose fat and blood glucose from the liver, and are a major component of human skin oils. (Wikipedia) De novo biosynthesis of triglycerides is also known as the phosphatidic acid pathway, and it is mainly associated with the liver and adipose tissue. All membrane-localized enzymes are coloured dark green in the image. First, dihydroxyacetone phosphate (or glycerone phosphate) from glycolysis is used by the cytosolic enzyme glycerol-3-phosphate dehydrogenase [NAD(+)] to synthesize sn-glycerol 3-phosphate. Second, the mitochondrial outer membrane enzyme glycerol-3-phosphate acyltransferase esterifies an acyl-group to the sn-1 position of sn-glycerol 3-phosphate to form 1-acyl-sn-glycerol 3-phosphate (lysophosphatidic acid or LPA). The next three steps are localized to the endoplasmic reticulum membrane. The enzyme 1-acyl-sn-glycerol-3-phosphate acyltransferase converts LPA into phosphatidic acid (1,2-diacyl-sn-glycerol 3-phosphate) by esterifying an acyl-group to the sn-2 position of the glycerol backbone. Next, magnesium-dependent phosphatidate phosphatase catalyzes the conversion of phosphatidic acid into diacylglycerol. Last, the enzyme diacylglycerol O-acyltransferase synthesizes triacylglycerol from diacylglycerol and a fatty acyl-CoA.

References
PMID 18238778, PMID 21873652, PMID 16214399, PMID 8944226, PMID 24549054, PMID 7772607, PMID 14702039, PMID 17974005